Transport, Inner Membrane in Escherichia coli str. K-12 substr. MG1655 (part 2 of 2)
Subsystem of model_PKT (anicetdji/metabolic-modelling), a genome-scale metabolic model of Escherichia coli str. K-12 substr. MG1655. It holds 321 reactions and 247 genes.
The model file names no subsystems; reactions are grouped by the subsystem or pathway that their identifiers have in BiGG, VMH, KEGG or MetaCyc, so a group may be only a fragment of its pathway.

167. inosine transport in via proton symport (periplasm)
   H+ [periplasm] + Inosine [periplasm] → H+ [cytoplasm] + Inosine [cytoplasm]
   Genes: nupG

168. isethionate transport via ABC system (periplasm)
   ATP [cytoplasm] + H2O [cytoplasm] + Isethionic acid [periplasm] → ADP [cytoplasm] + H+ [cytoplasm] + Isethionic acid [cytoplasm] + Phosphate [cytoplasm]
   Genes: (tauA and tauB and tauC) or (ssuA and ssuB and ssuC)

169. KDO(2)-lipid IV A transport via ABC system (periplasm)
   ATP [cytoplasm] + H2O [cytoplasm] + KDO(2)-lipid IV(A) [cytoplasm] → ADP [cytoplasm] + H+ [cytoplasm] + KDO(2)-lipid IV(A) [periplasm] + Phosphate [cytoplasm]
   Genes: msbA

170. L-alanyl-D-glutamate transport in via proton symport (periplasm)
   L-alanine-D-glutamate [periplasm] + H+ [periplasm] → L-alanine-D-glutamate [cytoplasm] + H+ [cytoplasm]
   Genes: dtpA or dtpB or dtpC or dtpD

171. L-alanyl-L-glutamate transport in via proton symport (periplasm)
   L-alanine-L-glutamate [periplasm] + H+ [periplasm] → L-alanine-L-glutamate [cytoplasm] + H+ [cytoplasm]
   Genes: dtpA or dtpB or dtpC or dtpD

172. L-leucine transport via ABC system (periplasm)
   ATP [cytoplasm] + H2O [cytoplasm] + L-Leucine [periplasm] → ADP [cytoplasm] + H+ [cytoplasm] + L-Leucine [cytoplasm] + Phosphate [cytoplasm]
   Genes: (livF and livG and livH and livJ and livM) or (livF and livG and livH and livK and livM)

173. L-leucine reversible transport via proton symport (periplasm)
   H+ [periplasm] + L-Leucine [periplasm] ⇌ H+ [cytoplasm] + L-Leucine [cytoplasm]
   Genes: brnQ

174. Lipoate transport via proton symport (periplasm)
   H+ [periplasm] + Lipoate [periplasm] → H+ [cytoplasm] + Lipoate [cytoplasm]

175. L-Lyxose transport via proton symport (periplasm)
   H+ [periplasm] + L-Lyxose [periplasm] → H+ [cytoplasm] + L-Lyxose [cytoplasm]
   Genes: rhaT

176. D-Malate transport via proton symport (2 H) (periplasm)
   2 H+ [periplasm] + D-Malate [periplasm] → 2 H+ [cytoplasm] + D-Malate [cytoplasm]
   Genes: dctA

177. maltohexaose transport via ABC system (periplasm)
   ATP [cytoplasm] + H2O [cytoplasm] + Maltohexaose [periplasm] → ADP [cytoplasm] + H+ [cytoplasm] + Maltohexaose [cytoplasm] + Phosphate [cytoplasm]
   Genes: malE and malF and malG and malK

178. maltopentaose transport via ABC system (periplasm)
   ATP [cytoplasm] + H2O [cytoplasm] + Maltopentaose [periplasm] → ADP [cytoplasm] + H+ [cytoplasm] + Maltopentaose [cytoplasm] + Phosphate [cytoplasm]
   Genes: malE and malF and malG and malK

179. Maltotriose transport via ABC system (periplasm), EC 3.6.3
   ATP [cytoplasm] + H2O [cytoplasm] + Maltotriose [periplasm] → ADP [cytoplasm] + H+ [cytoplasm] + Maltotriose [cytoplasm] + Phosphate [cytoplasm]
   Genes: malE and malF and malG and malK

180. maltotetraose transport via ABC system (periplasm), EC 3.6.3
   ATP [cytoplasm] + H2O [cytoplasm] + Maltotetraose [periplasm] → ADP [cytoplasm] + H+ [cytoplasm] + Maltotetraose [cytoplasm] + Phosphate [cytoplasm]
   Genes: malE and malF and malG and malK

181. maltose transport via ABC system (periplasm), EC 3.6.3.19
   ATP [cytoplasm] + H2O [cytoplasm] + Maltose [periplasm] → ADP [cytoplasm] + H+ [cytoplasm] + Maltose [cytoplasm] + Phosphate [cytoplasm]
   Genes: malE and malF and malG and malK

182. maltose transport via PEP:Pyr PTS (periplasm)
   Maltose [periplasm] + Phosphoenolpyruvate [cytoplasm] → Maltose 6'-phosphate [cytoplasm] + Pyruvate [cytoplasm]
   Genes: crr and malX and ptsH and ptsI Closed in the default model.

183. Mannose-6-phosphate transport via phosphate antiport (periplasm)
   D-Mannose 6-phosphate [periplasm] + 2 Phosphate [cytoplasm] → D-Mannose 6-phosphate [cytoplasm] + 2 Phosphate [periplasm]
   Genes: uhpT

184. 2-O-alpha-mannosyl-D-glycerate transport via PEP:Pyr PTS (periplasm)
   2(alpha-D-Mannosyl)-D-glycerate [periplasm] + Phosphoenolpyruvate [cytoplasm] → 2(alpha-D-Mannosyl-6-phosphate)-D-glycerate [cytoplasm] + Pyruvate [cytoplasm]
   Genes: mngA and ptsH and ptsI Closed in the default model.

185. D-mannose transport via PEP:Pyr PTS (periplasm)
   D-Mannose [periplasm] + Phosphoenolpyruvate [cytoplasm] → D-Mannose 6-phosphate [cytoplasm] + Pyruvate [cytoplasm]
   Genes: manX and manY and manZ and ptsH and ptsI Closed in the default model.

186. Methanol reversible transport via diffusion (periplasm)
   Methanol [periplasm] ⇌ Methanol [cytoplasm]
   Genes: none (spontaneous)

187. D-methionine transport via ABC system (periplasm)
   ATP [cytoplasm] + H2O [cytoplasm] + D-Methionine [periplasm] → ADP [cytoplasm] + H+ [cytoplasm] + D-Methionine [cytoplasm] + Phosphate [cytoplasm]
   Genes: metI and metN and metQ

188. L-methionine S-oxide transport via ABC system (periplasm)
   ATP [cytoplasm] + H2O [cytoplasm] + L-Methionine Sulfoxide [periplasm] → ADP [cytoplasm] + H+ [cytoplasm] + L-Methionine Sulfoxide [cytoplasm] + Phosphate [cytoplasm]

189. L-methionine R-oxide transport via ABC system (periplasm)
   ATP [cytoplasm] + H2O [cytoplasm] + L-methionine-R-sulfoxide [periplasm] → ADP [cytoplasm] + H+ [cytoplasm] + L-methionine-R-sulfoxide [cytoplasm] + Phosphate [cytoplasm]

190. L-methionine transport via ABC system (periplasm)
   ATP [cytoplasm] + H2O [cytoplasm] + L-Methionine [periplasm] → ADP [cytoplasm] + H+ [cytoplasm] + L-Methionine [cytoplasm] + Phosphate [cytoplasm]
   Genes: metI and metN and metQ

191. S-methylmethionine permease (periplasm)
   H+ [periplasm] + S-Methyl-L-methionine [periplasm] → H+ [cytoplasm] + S-Methyl-L-methionine [cytoplasm]
   Genes: mmuP

192. mannitol transport via PEP:Pyr PTS (periplasm)
   D-Mannitol [periplasm] + Phosphoenolpyruvate [cytoplasm] → D-Mannitol 1-phosphate [cytoplasm] + Pyruvate [cytoplasm]
   Genes: mtlA and ptsH and ptsI Closed in the default model.

193. manganese (Mn+2) transport in via proton symport (periplasm)
   H+ [periplasm] + Mn2+ [periplasm] → H+ [cytoplasm] + Mn2+ [cytoplasm]
   Genes: mntH

194. methanesulfonate transport via ABC system (periplasm)
   ATP [cytoplasm] + H2O [cytoplasm] + methanesulfonate [periplasm] → ADP [cytoplasm] + H+ [cytoplasm] + methanesulfonate [cytoplasm] + Phosphate [cytoplasm]
   Genes: ssuA and ssuB and ssuC

195. Nicotinic acid uptake (periplasm)
   Nicotinate [periplasm] → Nicotinate [cytoplasm]

196. NMN permease (periplasm)
   NMN [periplasm] → NMN [cytoplasm]
   Genes: pnuC

197. NMN transport via NMN glycohydrolase (periplasm), EC 3.2.2.14
   H2O [cytoplasm] + NMN [periplasm] → H+ [cytoplasm] + Nicotinamide [cytoplasm] + alpha-D-Ribose 5-phosphate [cytoplasm]

198. Orotate transport via proton symport (2 H) (periplasm)
   2 H+ [periplasm] + Orotate [periplasm] → 2 H+ [cytoplasm] + Orotate [cytoplasm]
   Genes: dctA

199. phosphatidate transport via ABC system (n-C12:0, periplasm)
   ATP [cytoplasm] + H2O [cytoplasm] + 1,2-didodecanoyl-sn-glycerol 3-phosphate [cytoplasm] → ADP [cytoplasm] + H+ [cytoplasm] + 1,2-didodecanoyl-sn-glycerol 3-phosphate [periplasm] + Phosphate [cytoplasm]
   Genes: msbA

200. phosphatidate transport via ABC system (n-C14:0, periplasm)
   ATP [cytoplasm] + H2O [cytoplasm] + 1,2-ditetradecanoyl-sn-glycerol 3-phosphate [cytoplasm] → ADP [cytoplasm] + H+ [cytoplasm] + 1,2-ditetradecanoyl-sn-glycerol 3-phosphate [periplasm] + Phosphate [cytoplasm]
   Genes: msbA

201. phosphatidate transport via ABC system (n-C14:1, periplasm)
   ATP [cytoplasm] + H2O [cytoplasm] + 1,2-ditetradec-7-enoyl-sn-glycerol 3-phosphate [cytoplasm] → ADP [cytoplasm] + H+ [cytoplasm] + 1,2-ditetradec-7-enoyl-sn-glycerol 3-phosphate [periplasm] + Phosphate [cytoplasm]
   Genes: msbA

202. phosphatidate transport via ABC system (n-C16:0, periplasm)
   ATP [cytoplasm] + H2O [cytoplasm] + 1,2-dihexadecanoyl-sn-glycerol 3-phosphate [cytoplasm] → ADP [cytoplasm] + H+ [cytoplasm] + 1,2-dihexadecanoyl-sn-glycerol 3-phosphate [periplasm] + Phosphate [cytoplasm]
   Genes: msbA

203. phosphatidate transport via ABC system (n-C16:1, periplasm)
   ATP [cytoplasm] + H2O [cytoplasm] + 1,2-dihexadec-9-enoyl-sn-glycerol 3-phosphate [cytoplasm] → ADP [cytoplasm] + H+ [cytoplasm] + 1,2-dihexadec-9-enoyl-sn-glycerol 3-phosphate [periplasm] + Phosphate [cytoplasm]
   Genes: msbA

204. phosphatidate transport via ABC system (n-C18:0, periplasm)
   ATP [cytoplasm] + H2O [cytoplasm] + 1,2-dioctadecanoyl-sn-glycerol 3-phosphate [cytoplasm] → ADP [cytoplasm] + H+ [cytoplasm] + 1,2-dioctadecanoyl-sn-glycerol 3-phosphate [periplasm] + Phosphate [cytoplasm]
   Genes: msbA

205. phosphatidate transport via ABC system (n-C18:1, periplasm)
   ATP [cytoplasm] + H2O [cytoplasm] + 1,2-dioctadec-11-enoyl-sn-glycerol 3-phosphate [cytoplasm] → ADP [cytoplasm] + H+ [cytoplasm] + 1,2-dioctadec-11-enoyl-sn-glycerol 3-phosphate [periplasm] + Phosphate [cytoplasm]
   Genes: msbA

206. phenylacetaldehyde reversible transport via proton symport (periplasm)
   H+ [periplasm] + Phenylacetaldehyde [periplasm] ⇌ H+ [cytoplasm] + Phenylacetaldehyde [cytoplasm]

207. phosphatidylethanolamine transport via ABC system (n-C12:0, periplasm)
   ATP [cytoplasm] + H2O [cytoplasm] + phosphatidylethanolamine (didodecanoyl, n-C12:0) [cytoplasm] → ADP [cytoplasm] + H+ [cytoplasm] + phosphatidylethanolamine (didodecanoyl, n-C12:0) [periplasm] + Phosphate [cytoplasm]
   Genes: msbA

208. phosphatidylethanolamine transport via ABC system (n-C14:0, periplasm)
   ATP [cytoplasm] + H2O [cytoplasm] + phosphatidylethanolamine (ditetradecanoyl, n-C14:0) [cytoplasm] → ADP [cytoplasm] + H+ [cytoplasm] + phosphatidylethanolamine (ditetradecanoyl, n-C14:0) [periplasm] + Phosphate [cytoplasm]
   Genes: msbA

209. phosphatidylethanolamine transport via ABC system (n-C14:1, periplasm)
   ATP [cytoplasm] + H2O [cytoplasm] + phosphatidylethanolamine (ditetradec-7-enoyl, n-C14:1) [cytoplasm] → ADP [cytoplasm] + H+ [cytoplasm] + phosphatidylethanolamine (ditetradec-7-enoyl, n-C14:1) [periplasm] + Phosphate [cytoplasm]
   Genes: msbA

210. phosphatidylethanolamine transport via ABC system (n-C16:0, periplasm)
   ATP [cytoplasm] + H2O [cytoplasm] + phosphatidylethanolamine (dihexadecanoyl, n-C16:0) [cytoplasm] → ADP [cytoplasm] + H+ [cytoplasm] + phosphatidylethanolamine (dihexadecanoyl, n-C16:0) [periplasm] + Phosphate [cytoplasm]
   Genes: msbA

211. phosphatidylethanolamine transport via ABC system (n-C16:1, periplasm)
   ATP [cytoplasm] + H2O [cytoplasm] + phosphatidylethanolamine (dihexadec-9enoyl, n-C16:1) [cytoplasm] → ADP [cytoplasm] + H+ [cytoplasm] + phosphatidylethanolamine (dihexadec-9enoyl, n-C16:1) [periplasm] + Phosphate [cytoplasm]
   Genes: msbA

212. phosphatidylethanolamine transport via ABC system (n-C18:0, periplasm)
   ATP [cytoplasm] + H2O [cytoplasm] + phosphatidylethanolamine (dioctadecanoyl, n-C18:0) [cytoplasm] → ADP [cytoplasm] + H+ [cytoplasm] + phosphatidylethanolamine (dioctadecanoyl, n-C18:0) [periplasm] + Phosphate [cytoplasm]
   Genes: msbA

213. phosphatidylethanolamine transport via ABC system (n-C18:1, periplasm)
   ATP [cytoplasm] + H2O [cytoplasm] + phosphatidylethanolamine (dioctadec-11-enoyl, n-C18:1) [cytoplasm] → ADP [cytoplasm] + H+ [cytoplasm] + phosphatidylethanolamine (dioctadec-11-enoyl, n-C18:1) [periplasm] + Phosphate [cytoplasm]
   Genes: msbA

214. phosphatidylglycerol transport via ABC system (n-C12:0, periplasm)
   ATP [cytoplasm] + H2O [cytoplasm] + Phosphatidylglycerol (didodecanoyl, n-C12:0) [cytoplasm] → ADP [cytoplasm] + H+ [cytoplasm] + Phosphatidylglycerol (didodecanoyl, n-C12:0) [periplasm] + Phosphate [cytoplasm]
   Genes: msbA

215. phosphatidylglycerol transport via ABC system (n-C14:0, periplasm)
   ATP [cytoplasm] + H2O [cytoplasm] + Phosphatidylglycerol (ditetradecanoyl, n-C14:0) [cytoplasm] → ADP [cytoplasm] + H+ [cytoplasm] + Phosphatidylglycerol (ditetradecanoyl, n-C14:0) [periplasm] + Phosphate [cytoplasm]
   Genes: msbA

216. phosphatidylglycerol transport via ABC system (n-C14:1, periplasm)
   ATP [cytoplasm] + H2O [cytoplasm] + Phosphatidylglycerol (ditetradec-7-enoyl, n-C14:1) [cytoplasm] → ADP [cytoplasm] + H+ [cytoplasm] + Phosphatidylglycerol (ditetradec-7-enoyl, n-C14:1) [periplasm] + Phosphate [cytoplasm]
   Genes: msbA

217. phosphatidylglycerol transport via ABC system (n-C16:0, periplasm)
   ATP [cytoplasm] + H2O [cytoplasm] + Phosphatidylglycerol (dihexadecanoyl, n-C16:0) [cytoplasm] → ADP [cytoplasm] + H+ [cytoplasm] + Phosphatidylglycerol (dihexadecanoyl, n-C16:0) [periplasm] + Phosphate [cytoplasm]
   Genes: msbA

218. phosphatidylglycerol transport via ABC system (n-C16:1, periplasm)
   ATP [cytoplasm] + H2O [cytoplasm] + Phosphatidylglycerol (dihexadec-9-enoyl, n-C16:1) [cytoplasm] → ADP [cytoplasm] + H+ [cytoplasm] + Phosphatidylglycerol (dihexadec-9-enoyl, n-C16:1) [periplasm] + Phosphate [cytoplasm]
   Genes: msbA

219. phosphatidylglycerol transport via ABC system (n-C18:0, periplasm)
   ATP [cytoplasm] + H2O [cytoplasm] + Phosphatidylglycerol (dioctadecanoyl, n-C18:0) [cytoplasm] → ADP [cytoplasm] + H+ [cytoplasm] + Phosphatidylglycerol (dioctadecanoyl, n-C18:0) [periplasm] + Phosphate [cytoplasm]
   Genes: msbA

220. phosphatidylglycerol transport via ABC system (n-C18:1, periplasm)
   ATP [cytoplasm] + H2O [cytoplasm] + Phosphatidylglycerol (dioctadec-11-enoyl, n-C18:1) [cytoplasm] → ADP [cytoplasm] + H+ [cytoplasm] + Phosphatidylglycerol (dioctadec-11-enoyl, n-C18:1) [periplasm] + Phosphate [cytoplasm]
   Genes: msbA

221. phosphatidylglycerophosphate transport via ABC system (n-C12:0, periplasm)
   ATP [cytoplasm] + H2O [cytoplasm] + Phosphatidylglycerophosphate (didodecanoyl, n-C12:0) [cytoplasm] → ADP [cytoplasm] + H+ [cytoplasm] + Phosphatidylglycerophosphate (didodecanoyl, n-C12:0) [periplasm] + Phosphate [cytoplasm]
   Genes: msbA

222. phosphatidylglycerophosphate transport via ABC system (n-C14:0, periplasm)
   ATP [cytoplasm] + H2O [cytoplasm] + Phosphatidylglycerophosphate (ditetradecanoyl, n-C14:0) [cytoplasm] → ADP [cytoplasm] + H+ [cytoplasm] + Phosphatidylglycerophosphate (ditetradecanoyl, n-C14:0) [periplasm] + Phosphate [cytoplasm]
   Genes: msbA

223. phosphatidylglycerophosphate transport via ABC system (n-C14:1, periplasm)
   ATP [cytoplasm] + H2O [cytoplasm] + Phosphatidylglycerophosphate (ditetradec-7-enoyl, n-C14:1) [cytoplasm] → ADP [cytoplasm] + H+ [cytoplasm] + Phosphatidylglycerophosphate (ditetradec-7-enoyl, n-C14:1) [periplasm] + Phosphate [cytoplasm]
   Genes: msbA

224. phosphatidylglycerophosphate transport via ABC system (n-C16:0, periplasm)
   ATP [cytoplasm] + H2O [cytoplasm] + Phosphatidylglycerophosphate (dihexadecanoyl, n-C16:0) [cytoplasm] → ADP [cytoplasm] + H+ [cytoplasm] + Phosphatidylglycerophosphate (dihexadecanoyl, n-C16:0) [periplasm] + Phosphate [cytoplasm]
   Genes: msbA

225. phosphatidylglycerophosphate transport via ABC system (n-C16:1, periplasm)
   ATP [cytoplasm] + H2O [cytoplasm] + Phosphatidylglycerophosphate (dihexadec-9-enoyl, n-C16:1) [cytoplasm] → ADP [cytoplasm] + H+ [cytoplasm] + Phosphatidylglycerophosphate (dihexadec-9-enoyl, n-C16:1) [periplasm] + Phosphate [cytoplasm]
   Genes: msbA

226. phosphatidylglycerophosphate transport via ABC system (n-C18:0, periplasm)
   ATP [cytoplasm] + H2O [cytoplasm] + Phosphatidylglycerophosphate (dioctadecanoyl, n-C18:0) [cytoplasm] → ADP [cytoplasm] + H+ [cytoplasm] + Phosphatidylglycerophosphate (dioctadecanoyl, n-C18:0) [periplasm] + Phosphate [cytoplasm]
   Genes: msbA

227. phosphatidylglycerophosphate transport via ABC system (n-C18:1, periplasm)
   ATP [cytoplasm] + H2O [cytoplasm] + Phosphatidylglycerophosphate (dioctadec-11-enoyl, n-C18:1) [cytoplasm] → ADP [cytoplasm] + H+ [cytoplasm] + Phosphatidylglycerophosphate (dioctadec-11-enoyl, n-C18:1) [periplasm] + Phosphate [cytoplasm]
   Genes: msbA

228. protoheme transport via ABC system (periplasm), EC 3.6.3.41
   ATP [cytoplasm] + H2O [cytoplasm] + Protoheme [cytoplasm] → ADP [cytoplasm] + H+ [cytoplasm] + Protoheme [periplasm] + Phosphate [cytoplasm]
   Genes: ccmA and ccmB and ccmC and ccmD and ccmE

229. L-phenylalanine reversible transport via proton symport (periplasm)
   H+ [periplasm] + L-Phenylalanine [periplasm] ⇌ H+ [cytoplasm] + L-Phenylalanine [cytoplasm]
   Genes: yddG or aroP or pheP

230. Pantothenate sodium symporter (periplasm)
   Sodium [periplasm] + (R)-Pantothenate [periplasm] → Sodium [cytoplasm] + (R)-Pantothenate [cytoplasm]
   Genes: panF

231. propanal transport via channel (periplasm)
   Propanal [cytoplasm] ⇌ Propanal [periplasm]

232. Na+/Propionate symporter (periplasm)
   Sodium [periplasm] + Propionate (n-C3:0) [periplasm] → Sodium [cytoplasm] + Propionate (n-C3:0) [cytoplasm]
   Genes: putP

233. 3-phenylpropionate transport via proton symport, reversible (periplasm)
   H+ [periplasm] + Phenylpropanoate [periplasm] ⇌ H+ [cytoplasm] + Phenylpropanoate [cytoplasm]
   Genes: hcaT

234. L-Prolinylglycine (Pro-Gly) transport via ABC system (periplasm)
   ATP [cytoplasm] + H2O [cytoplasm] + L-Prolinylglycine [periplasm] → ADP [cytoplasm] + H+ [cytoplasm] + Phosphate [cytoplasm] + L-Prolinylglycine [cytoplasm]
   Genes: dppA and dppB and dppC and dppD and dppF

235. L-proline transport via ABC system (periplasm)
   ATP [cytoplasm] + H2O [cytoplasm] + L-Proline [periplasm] → ADP [cytoplasm] + H+ [cytoplasm] + Phosphate [cytoplasm] + L-Proline [cytoplasm]
   Genes: proV and proW and proX

236. L-proline reversible transport via proton symport (periplasm)
   H+ [periplasm] + L-Proline [periplasm] ⇌ H+ [cytoplasm] + L-Proline [cytoplasm]
   Genes: proP

237. Na+/Proline-L symporter (periplasm)
   Sodium [periplasm] + L-Proline [periplasm] → Sodium [cytoplasm] + L-Proline [cytoplasm]
   Genes: putP

238. psicoselysine transport via proton symport (periplasm)
   H+ [periplasm] + psicoselysine [periplasm] → H+ [cytoplasm] + psicoselysine [cytoplasm]
   Genes: frlA

239. putrescine transport via ABC system (periplasm), EC 3.6.3.31
   ATP [cytoplasm] + H2O [cytoplasm] + Putrescine [periplasm] → ADP [cytoplasm] + H+ [cytoplasm] + Phosphate [cytoplasm] + Putrescine [cytoplasm]
   Genes: (potF and potG and potH and potI) or (potA and potB and potC and potD) or (ydcS and ydcT and ydcU and ydcV)

240. putrescine/ornithine antiporter (periplasm)
   Ornithine [cytoplasm] + Putrescine [periplasm] ⇌ Ornithine [periplasm] + Putrescine [cytoplasm]
   Genes: potE

241. arginine/ornithine antiporter (periplasm)
   L-Arginine [periplasm] + Ornithine [cytoplasm] ⇌ L-Arginine [cytoplasm] + Ornithine [periplasm]
   Genes: ydgI

242. Arginine/agmatine antiport (periplasm)
   Agmatine [cytoplasm] + L-Arginine [periplasm] ⇌ Agmatine [periplasm] + L-Arginine [cytoplasm]
   Genes: adiC

243. L-arginine transport out via proton antiport (cytoplasm to periplasm)
   L-Arginine [cytoplasm] + H+ [periplasm] → L-Arginine [periplasm] + H+ [cytoplasm]
   Genes: argO

244. L-arginine transport via ABC system (periplasm), EC 3.6.3.21
   L-Arginine [periplasm] + ATP [cytoplasm] + H2O [cytoplasm] → ADP [cytoplasm] + L-Arginine [cytoplasm] + H+ [cytoplasm] + Phosphate [cytoplasm]
   Genes: (argT and hisM and hisP and hisQ) or (artI and artJ and artM and artP and artQ)

245. ornithine transport via ABC system (periplasm), EC 3.6.3.21
   ATP [cytoplasm] + H2O [cytoplasm] + Ornithine [periplasm] → ADP [cytoplasm] + H+ [cytoplasm] + Ornithine [cytoplasm] + Phosphate [cytoplasm]
   Genes: argT and hisM and hisP and hisQ

246. putrescine transport in via proton symport
   H+ [periplasm] + Putrescine [periplasm] → H+ [cytoplasm] + Putrescine [cytoplasm]
   Genes: puuP or potE

247. pyridoxamine import
   Pyridoxamine [periplasm] → Pyridoxamine [cytoplasm]

248. pyridoxine import
   Pyridoxine [periplasm] → Pyridoxine [cytoplasm]

249. pyridoxal import
   Pyridoxal [periplasm] → Pyridoxal [cytoplasm]

250. Quinate transport (periplasm)
   Quinate [periplasm] ⇌ Quinate [cytoplasm]

251. D-ribose transport via ABC system (periplasm), EC 3.6.3.17
   ATP [cytoplasm] + H2O [cytoplasm] + D-Ribose [periplasm] → ADP [cytoplasm] + H+ [cytoplasm] + Phosphate [cytoplasm] + D-Ribose [cytoplasm]
   Genes: (yjfF and ytfQ and ytfR and ytfT) or (rbsA and rbsB and rbsC and rbsD) or (alsA and alsB and alsC)

252. L-rhamnose transport via proton symport (periplasm)
   H+ [periplasm] + L-Rhamnose [periplasm] → H+ [cytoplasm] + L-Rhamnose [cytoplasm]
   Genes: rhaT

253. D-sorbitol transport via PEP:Pyr PTS (periplasm)
   Phosphoenolpyruvate [cytoplasm] + D-Sorbitol [periplasm] → Pyruvate [cytoplasm] + D-Sorbitol 6-phosphate [cytoplasm]
   Genes: ptsH and ptsI and srlA and srlB and srlE Closed in the default model.

254. L-serine reversible transport via proton symport (periplasm)
   H+ [periplasm] + L-Serine [periplasm] ⇌ H+ [cytoplasm] + L-Serine [cytoplasm]
   Genes: sdaC or tdcC

255. L-serine via sodium symport (periplasm)
   Sodium [periplasm] + L-Serine [periplasm] → Sodium [cytoplasm] + L-Serine [cytoplasm]
   Genes: sstT

256. shikimate transport in via proton symport (periplasm)
   H+ [periplasm] + Shikimate [periplasm] → H+ [cytoplasm] + Shikimate [cytoplasm]
   Genes: shiA

257. sucrose transport via PEP:Pyr  (periplasm)
   Phosphoenolpyruvate [cytoplasm] + Sucrose [periplasm] → Pyruvate [cytoplasm] + Sucrose 6-phosphate [cytoplasm]
   Genes: crr and murP and ptsH and ptsI Closed in the default model.

258. sulfoacetate transport via ABC system (periplasm)
   ATP [cytoplasm] + H2O [cytoplasm] + sulfoacetate [periplasm] → ADP [cytoplasm] + H+ [cytoplasm] + Phosphate [cytoplasm] + sulfoacetate [cytoplasm]
   Genes: ssuA and ssuB and ssuC

259. D-tartrate transport via proton symport (3 H) (periplasm)
   3 H+ [periplasm] + D-tartrate [periplasm] → 3 H+ [cytoplasm] + D-tartrate [cytoplasm]
   Genes: dcuB

260. taurine transport via ABC system (periplasm), EC 3.6.3.36
   ATP [cytoplasm] + H2O [cytoplasm] + Taurine [periplasm] → ADP [cytoplasm] + H+ [cytoplasm] + Phosphate [cytoplasm] + Taurine [cytoplasm]
   Genes: tauA and tauB and tauC

261. thiol:disulfide reductase (DsbC)
   protein disulfide isomerase II (oxidized) [periplasm] + fused thiol:disulfide interchange protein (reduced) [cytoplasm] → protein disulfide isomerase II (reduced) [periplasm] + fused thiol:disulfide interchange protein (oxidized) [cytoplasm]
   Genes: dsbC and dsbD

262. thiol:disulfide reductase (DsbG)
   fused thiol:disulfide interchange protein (reduced) [cytoplasm] + periplasmic disulfide isomerase/thiol-disulphide oxidase (oxidized) [periplasm] → fused thiol:disulfide interchange protein (oxidized) [cytoplasm] + periplasmic disulfide isomerase/thiol-disulphide oxidase (reduced) [periplasm]
   Genes: dsbD and dsbG

263. thymidine transport in via proton symport (periplasm)
   H+ [periplasm] + Thymidine [periplasm] → H+ [cytoplasm] + Thymidine [cytoplasm]
   Genes: nupC or nupG

264. thiamine transport via ABC system (periplasm)
   ATP [cytoplasm] + H2O [cytoplasm] + Thiamin [periplasm] → ADP [cytoplasm] + H+ [cytoplasm] + Phosphate [cytoplasm] + Thiamin [cytoplasm]
   Genes: thiB and thiP and thiQ

265. thymine transport out via proton antiport (periplasm)
   H+ [periplasm] + Thymine [cytoplasm] → H+ [cytoplasm] + Thymine [periplasm]

266. trehalose transport via PEP:Pyr PTS (periplasm), EC 2.7.1.69
   Phosphoenolpyruvate [cytoplasm] + Trehalose [periplasm] → Pyruvate [cytoplasm] + alpha,alpha'-Trehalose 6-phosphate [cytoplasm]
   Genes: crr and ptsH and ptsI and treB Closed in the default model.

267. L-tryptophan reversible transport via proton symport (periplasm)
   H+ [periplasm] + L-Tryptophan [periplasm] ⇌ H+ [cytoplasm] + L-Tryptophan [cytoplasm]
   Genes: mtr or tnaB or yddG or aroP

268. L-tyrosine reversible transport via proton symport (periplasm)
   H+ [periplasm] + L-Tyrosine [periplasm] ⇌ H+ [cytoplasm] + L-Tyrosine [cytoplasm]
   Genes: yddG or tyrP or aroP or pheP

269. uracil transport in via proton symport (periplasm)
   H+ [periplasm] + Uracil [periplasm] → H+ [cytoplasm] + Uracil [cytoplasm]
   Genes: uraA

270. Urea transport via facilitate diffusion (periplasm)
   Urea [periplasm] ⇌ Urea [cytoplasm]
   Genes: glpF

271. uridine transport in via proton symport (periplasm)
   H+ [periplasm] + Uridine [periplasm] → H+ [cytoplasm] + Uridine [cytoplasm]
   Genes: nupC or nupG

272. L-valine transport via ABC system (periplasm)
   ATP [cytoplasm] + H2O [cytoplasm] + L-Valine [periplasm] → ADP [cytoplasm] + H+ [cytoplasm] + Phosphate [cytoplasm] + L-Valine [cytoplasm]
   Genes: livF and livG and livH and livJ and livM

273. L-valine reversible transport via proton symport (periplasm)
   H+ [periplasm] + L-Valine [periplasm] ⇌ H+ [cytoplasm] + L-Valine [cytoplasm]
   Genes: brnQ or (ygaH and ygaZ)

274. xanthine transport in via proton symport (periplasm)
   H+ [periplasm] + Xanthine [periplasm] → H+ [cytoplasm] + Xanthine [cytoplasm]
   Genes: xanP or xanQ

275. xanthine reversible transport (periplasm)
   Xanthine [periplasm] ⇌ Xanthine [cytoplasm]

276. Xanthosine transport via proton symport (periplasm)
   H+ [periplasm] + Xanthosine [periplasm] ⇌ H+ [cytoplasm] + Xanthosine [cytoplasm]
   Genes: xapB

277. L-xylulose transport in via proton symport (periplasm)
   H+ [periplasm] + L-Xylulose [periplasm] → H+ [cytoplasm] + L-Xylulose [cytoplasm]
   Genes: yiaM and yiaN and yiaO

278. D-xylose transport via ABC system (periplasm)
   ATP [cytoplasm] + H2O [cytoplasm] + D-Xylose [periplasm] → ADP [cytoplasm] + H+ [cytoplasm] + Phosphate [cytoplasm] + D-Xylose [cytoplasm]
   Genes: xylF and xylG and xylH

279. D-xylose transport in via proton symport (periplasm)
   H+ [periplasm] + D-Xylose [periplasm] → H+ [cytoplasm] + D-Xylose [cytoplasm]
   Genes: xylE

280. L-arabinose transport via ABC system (periplasm), EC 3.6.3.17
   L-Arabinose [periplasm] + ATP [cytoplasm] + H2O [cytoplasm] → ADP [cytoplasm] + L-Arabinose [cytoplasm] + H+ [cytoplasm] + Phosphate [cytoplasm]
   Genes: araF and araG and araH

281. L-arabinose transport via proton symport (periplasm)
   L-Arabinose [periplasm] + H+ [periplasm] ⇌ L-Arabinose [cytoplasm] + H+ [cytoplasm]
   Genes: araE

282. L-arabinose transport via proton antiport (periplasm)
   L-Arabinose [cytoplasm] + H+ [periplasm] → L-Arabinose [periplasm] + H+ [cytoplasm]
   Genes: ydeA

283. Lysine/Cadaverine antiporter (periplasm)
   1,5-Diaminopentane [cytoplasm] + H+ [periplasm] + L-Lysine [periplasm] → 1,5-Diaminopentane [periplasm] + H+ [cytoplasm] + L-Lysine [cytoplasm]
   Genes: cadB

284. L-lysine transport out via proton antiport (cytoplasm to periplasm)
   H+ [periplasm] + L-Lysine [cytoplasm] → H+ [cytoplasm] + L-Lysine [periplasm]
   Genes: argO

285. L-lysine transport via ABC system (periplasm), EC 3.6.3.21
   ATP [cytoplasm] + H2O [cytoplasm] + L-Lysine [periplasm] → ADP [cytoplasm] + H+ [cytoplasm] + L-Lysine [cytoplasm] + Phosphate [cytoplasm]
   Genes: argT and hisM and hisP and hisQ

286. L-lysine transport in via proton symport (periplasm)
   H+ [periplasm] + L-Lysine [periplasm] → H+ [cytoplasm] + L-Lysine [cytoplasm]
   Genes: lysP

287. citrate transport out via proton antiport (periplasm)
   Citrate [cytoplasm] + H+ [periplasm] → Citrate [periplasm] + H+ [cytoplasm]

288. Citrate transport via succinate antiport (periplasm)
   Citrate [periplasm] + Succinate [cytoplasm] → Citrate [cytoplasm] + Succinate [periplasm]
   Genes: citT

289. succinate transport via proton symport (2 H) (periplasm)
   2 H+ [periplasm] + Succinate [periplasm] → 2 H+ [cytoplasm] + Succinate [cytoplasm]
   Genes: dctA

290. succinate:aspartate antiporter (periplasm)
   L-Aspartate [periplasm] + Succinate [cytoplasm] → L-Aspartate [cytoplasm] + Succinate [periplasm]
   Genes: dcuA or dcuB or dcuC Closed in the default model.

291. Succintate transport via proton symport (3 H) (periplasm)
   3 H+ [periplasm] + Succinate [periplasm] → 3 H+ [cytoplasm] + Succinate [cytoplasm]
   Genes: dcuB or dcuA

292. succinate transport out via proton antiport (periplasm)
   H+ [periplasm] + Succinate [cytoplasm] → H+ [cytoplasm] + Succinate [periplasm]

293. Tartrate/succinate antiporter (periplasm)
   Succinate [cytoplasm] + L-tartrate [periplasm] ⇌ Succinate [periplasm] + L-tartrate [cytoplasm]
   Genes: ttdT

294. succinate:fumarate antiporter (periplasm)
   Fumarate [periplasm] + Succinate [cytoplasm] → Fumarate [cytoplasm] + Succinate [periplasm]
   Genes: dcuB or dcuC or dcuA Closed in the default model.

295. succinate:malate antiporter (periplasm)
   L-Malate [periplasm] + Succinate [cytoplasm] → L-Malate [cytoplasm] + Succinate [periplasm]
   Genes: dcuA or dcuB or dcuC Closed in the default model.

296. L-malate transport out via proton antiport (periplasm)
   H+ [periplasm] + L-Malate [cytoplasm] → H+ [cytoplasm] + L-Malate [periplasm]

297. Malate transport via proton symport (2 H) (periplasm)
   2 H+ [periplasm] + L-Malate [periplasm] → 2 H+ [cytoplasm] + L-Malate [cytoplasm]
   Genes: dctA

298. Malate transport via proton symport (3 H) (periplasm)
   3 H+ [periplasm] + L-Malate [periplasm] → 3 H+ [cytoplasm] + L-Malate [cytoplasm]
   Genes: dcuB or dcuA

299. succinate:D-tartrate antiporter (periplasm)
   Succinate [cytoplasm] + D-tartrate [periplasm] → Succinate [periplasm] + D-tartrate [cytoplasm]
   Genes: dcuB Closed in the default model.

300. D-carnitine transport via ABC system (periplasm)
   ATP [cytoplasm] + D-Carnitine [periplasm] + H2O [cytoplasm] → ADP [cytoplasm] + D-Carnitine [cytoplasm] + H+ [cytoplasm] + Phosphate [cytoplasm]
   Genes: proV and proW and proX

301. D-carnitine outward transport (H+ antiport)
   D-Carnitine [periplasm] + H+ [periplasm] ⇌ D-Carnitine [cytoplasm] + H+ [cytoplasm]
   Genes: proP

302. L-carnitine/D-carnitine antiporter (periplasm)
   D-Carnitine [cytoplasm] + L-Carnitine [periplasm] → D-Carnitine [periplasm] + L-Carnitine [cytoplasm]
   Genes: caiT

303. L-cysteine export via ABC system (cytoplasm to periplasm), EC 3.6.3.21
   ATP [cytoplasm] + L-Cysteine [cytoplasm] + H2O [cytoplasm] → ADP [cytoplasm] + L-Cysteine [periplasm] + H+ [cytoplasm] + Phosphate [cytoplasm]
   Genes: cydC and cydD

304. L-cysteine uptake via ABC system (periplasm), EC 3.6.3.21
   ATP [cytoplasm] + L-Cysteine [periplasm] + H2O [cytoplasm] → ADP [cytoplasm] + L-Cysteine [cytoplasm] + H+ [cytoplasm] + Phosphate [cytoplasm]

305. L-cysteine export via facilitated transport
   L-Cysteine [cytoplasm] → L-Cysteine [periplasm]
   Genes: eamB or eamA

306. formate transport via proton symport (uptake only, periplasm)
   Formate [periplasm] + H+ [periplasm] → Formate [cytoplasm] + H+ [cytoplasm]
   Genes: focA or focB

307. formate transport via diffusion (cytoplasm to periplasm)
   Formate [cytoplasm] → Formate [periplasm]
   Genes: focA or focB

308. glutathione export via ABC system (cytoplasm to periplasm)
   ATP [cytoplasm] + Reduced glutathione [cytoplasm] + H2O [cytoplasm] → ADP [cytoplasm] + Reduced glutathione [periplasm] + H+ [cytoplasm] + Phosphate [cytoplasm]
   Genes: cydC and cydD

309. Reduced glutathione via ABC system (periplasm)
   ATP [cytoplasm] + Reduced glutathione [periplasm] + H2O [cytoplasm] → ADP [cytoplasm] + Reduced glutathione [cytoplasm] + H+ [cytoplasm] + Phosphate [cytoplasm]
   Genes: gsiA and gsiB and gsiC and gsiD

310. Indole transport via proton symport, irreversible (periplasm)
   H+ [cytoplasm] + Indole [cytoplasm] → H+ [periplasm] + Indole [periplasm]
   Genes: (acrE and acrF) and tolC

311. Indole transport via proton symport, reversible (periplasm)
   H+ [periplasm] + Indole [periplasm] ⇌ H+ [cytoplasm] + Indole [cytoplasm]
   Genes: mtr

312. Lactose transport via proton aniport (periplasm)
   H+ [periplasm] + Lactose [cytoplasm] → H+ [cytoplasm] + Lactose [periplasm]
   Genes: setB or setA or ydeA

313. Lactose transport via proton symport (periplasm)
   H+ [periplasm] + Lactose [periplasm] ⇌ H+ [cytoplasm] + Lactose [cytoplasm]
   Genes: lacY

314. melibiose transport in via symport (periplasm)
   H+ [periplasm] + Melibiose [periplasm] → H+ [cytoplasm] + Melibiose [cytoplasm]
   Genes: melB

315. melibiose transport in via antiport (periplasm)
   H+ [periplasm] + Melibiose [cytoplasm] → H+ [cytoplasm] + Melibiose [periplasm]
   Genes: ydeA

316. spermidine transport via ABC system (periplasm), EC 3.6.3.31
   ATP [cytoplasm] + H2O [cytoplasm] + Spermidine [periplasm] → ADP [cytoplasm] + H+ [cytoplasm] + Phosphate [cytoplasm] + Spermidine [cytoplasm]
   Genes: (potA and potB and potC and potD) or (ydcS and ydcT and ydcU and ydcV)

317. spermidine transport out via proton antiport (periplasm)
   H+ [periplasm] + Spermidine [cytoplasm] → H+ [cytoplasm] + Spermidine [periplasm]
   Genes: mdtI and mdtJ

318. L-threonine transport via ABC system (periplasm)
   ATP [cytoplasm] + H2O [cytoplasm] + L-Threonine [periplasm] → ADP [cytoplasm] + H+ [cytoplasm] + Phosphate [cytoplasm] + L-Threonine [cytoplasm]
   Genes: livF and livG and livH and livJ and livM

319. L-threonine efflux transport via proton antiport (periplasm)
   H+ [periplasm] + L-Threonine [cytoplasm] → H+ [cytoplasm] + L-Threonine [periplasm]
   Genes: rhtA or rhtC

320. L-threonine reversible transport via proton symport (periplasm)
   H+ [periplasm] + L-Threonine [periplasm] ⇌ H+ [cytoplasm] + L-Threonine [cytoplasm]
   Genes: tdcC

321. L-threonine  via sodium symport (periplasm)
   Sodium [periplasm] + L-Threonine [periplasm] → Sodium [cytoplasm] + L-Threonine [cytoplasm]
   Genes: sstT